# Cardiolipin Biosynthesis CL(i-12:0/i-17:0/i-12:0/18:2(9Z,11Z)) (SMP0052786, PW053694)

Organism: Homo sapiens
Category: Disease

## Summary
Cardiolipin (CL) is an important component of the inner mitochondrial membrane where it constitutes about 20% of the total lipid composition. It is essential for the optimal function of numerous enzymes that are involved in mitochondrial energy metabolism. (Wikipedia) Cardiolipin biosynthesis occurs mainly in the mitochondria, but there also exists an alternative synthesis route for CDP-diacylglycerol that takes place in the endoplasmic reticulum. This second route may supplement this pathway. All membrane-localized enzymes are coloured dark green in the image. First, dihydroxyacetone phosphate (or glycerone phosphate) from glycolysis is used by the cytosolic enzyme glycerol-3-phosphate dehydrogenase [NAD(+)] to synthesize sn-glycerol 3-phosphate. Second, the mitochondrial outer membrane enzyme glycerol-3-phosphate acyltransferase esterifies an acyl-group to the sn-1 position of sn-glycerol 3-phosphate to form 1-acyl-sn-glycerol 3-phosphate (lysophosphatidic acid or LPA). Third, the enzyme 1-acyl-sn-glycerol-3-phosphate acyltransferase converts LPA into phosphatidic acid (PA or 1,2-diacyl-sn-glycerol 3-phosphate) by esterifying an acyl-group to the sn-2 position of the glycerol backbone. PA is then transferred to the inner mitochondrial membrane to continue cardiolipin synthesis. Fourth, magnesium-dependent phosphatidate cytidylyltransferase catalyzes the conversion of PA into CDP-diacylglycerol. Fifth, CDP-diacylglycerol--glycerol-3-phosphate 3-phosphatidyltransferase synthesizes phosphatidylglycerophosphate (PGP). Sixth, phosphatidylglycerophosphatase and protein-tyrosine phosphatase dephosphorylates PGP to form phosphatidylglycerol (PG). Last, cardiolipin synthase catalyzes the synthesis of cardiolipin by transferring a phosphatidyl group from a second CDP-diacylglycerol to PG. It requires a divalent metal cation cofactor. Newly synthesized cardiolipins undergo remodeling, a process carried out by the enzyme tafazzin. A mutated tafazzin gene disrupts this post-synthetic remodeling and causes Barth syndrome (BTHS), an X-linked human disease (PMID: 16973164). BTHS patients seem to lack acyl specificity and consequently, many potential cardiolipin species can exist (PMID: 16226238).

## Reactions
1. NADH + Dihydroxyacetone phosphate + Hydrogen Ion => NAD + Glycerol 3-phosphate; enzyme: Glycerol-3-phosphate dehydrogenase [NAD(+)], cytoplasmic (GPD1)
2. Isododecanoyl-CoA + Glycerol 3-phosphate => Coenzyme A + LPA(i-12:0/0:0); enzyme: Glycerol-3-phosphate acyltransferase 1, mitochondrial (GPAM)
3. LPA(i-12:0/0:0) + Isoheptadecanoyl-CoA => Coenzyme A + PA(i-12:0/i-17:0); enzyme: 1-acyl-sn-glycerol-3-phosphate acyltransferase epsilon (AGPAT5)
4. Cytidine triphosphate + PA(i-12:0/i-17:0) => CDP-DG(i-12:0/i-17:0) + Pyrophosphate; enzyme: Phosphatidate cytidylyltransferase 2 (CDS2); EC 2.7.7.41
5. CDP-DG(i-12:0/i-17:0) + Glycerol 3-phosphate => Cytidine monophosphate + PGP(i-12:0/i-17:0); enzyme: CDP-diacylglycerol--glycerol-3-phosphate 3-phosphatidyltransferase, mitochondrial (PGS1); EC 2.7.8.5
6. PGP(i-12:0/i-17:0) + Water => PG(i-12:0/i-17:0) + Phosphate; enzyme: Phosphatidylglycerophosphatase and protein-tyrosine phosphatase 1 (PTPMT1)
7. CDP-DG(i-12:0/18:2(9Z,11Z)) + PG(i-12:0/i-17:0) => Cytidine monophosphate + CL(i-12:0/i-17:0/i-12:0/18:2(9Z,11Z)); enzyme: Cardiolipin synthase (CRLS1)

## Linked pathways
Glycolysis via Dihydroxyacetone phosphate

## Proteins
Phosphatidate cytidylyltransferase 2 (CDS2, O95674); Cardiolipin synthase (CRLS1, Q9UJA2); CDP-diacylglycerol--glycerol-3-phosphate 3-phosphatidyltransferase, mitochondrial (PGS1, Q32NB8); Glycerol-3-phosphate acyltransferase 1, mitochondrial (GPAM, Q9HCL2); Glycerol-3-phosphate dehydrogenase [NAD(+)], cytoplasmic (GPD1, P21695); Phosphatidylglycerophosphatase and protein-tyrosine phosphatase 1 (PTPMT1, Q8WUK0); 1-acyl-sn-glycerol-3-phosphate acyltransferase epsilon (AGPAT5, Q9NUQ2)

## Metabolites
CDP-DG(i-12:0/18:2(9Z,11Z)); CDP-DG(i-12:0/i-17:0); CL(i-12:0/i-17:0/i-12:0/18:2(9Z,11Z)); Coenzyme A; Cytidine monophosphate; Cytidine triphosphate; Dihydroxyacetone phosphate; Glycerol 3-phosphate; Hydrogen Ion; Isododecanoyl-CoA; Isoheptadecanoyl-CoA; LPA(i-12:0/0:0); NAD; NADH; PA(i-12:0/i-17:0); PG(i-12:0/i-17:0); PGP(i-12:0/i-17:0); Phosphate; Pyrophosphate; Water

## References
PMID 16678169, PMID 21173190, PMID 22409430, PMID 18238778, PMID 16460752, PMID 24549054, PMID 7772607, PMID 14702039, PMID 17974005